Lysine biosynthesis in Homo sapiens
Subsystem of Path2Models BMID000000140905, a genome-scale metabolic model of Homo sapiens. It holds 7 reactions and 5 genes.
The model assigns no subsystems; reactions are grouped by the KEGG pathway of their KEGG reaction, so a group may be only a fragment of its pathway. Arrows are two-way because the pipeline did not curate directions.

- H(+) + L-2-aminoadipate + ATP ⇌ diphosphate(3-) + L-Aminoadipate_adenylate in the intracellular. L-2-aminoadipate-6-semialdehyde:NAD(P)+ 6-oxidoreductase (EC 1.2.1.31), encoded by ALDH7A1. KEGG R03098.
- L-Aminoadipate_adenylate + Holo-Lys2 ⇌ H(+) + AMP + alpha-Aminoadipoyl-S-acyl enzyme in the intracellular. L-2-Aminoadipate-6-semialdehyde:NAD(P)+ 6-oxidoreductase (EC 1.2.1.31), encoded by ALDH7A1. KEGG R04863.
- H(+) + alpha-Aminoadipoyl-S-acyl enzyme + NADPH ⇌ allysine zwitterion + NADP(+) + Holo-Lys2 in the intracellular. L-2-Aminoadipate-6-semialdehyde:NAD(P)+ 6-oxidoreductase (EC 1.2.1.31), encoded by ALDH7A1. KEGG R04390.
- H2O + L-saccharopine + NADP(+) ⇌ H(+) + allysine zwitterion + NADPH + L-glutamate in the intracellular. N6-(L-1,3-Dicarboxypropyl)-L-lysine:NADP+ oxidoreductase (EC 1.5.1.10, 1.5.1.9), encoded by AASS. KEGG R02315.
- 2-oxoglutarate + L-2-aminoadipate ⇌ 2-oxoadipate(2-) + L-glutamate in the intracellular. L-2-aminoadipate:2-oxoglutarate aminotransferase (EC 2.6.1.39), encoded by AADAT. KEGG R01939.
- H2O + but-1-ene-1,2,4-tricarboxylate ⇌ (2R)-homocitrate in the intracellular. 2-Hydroxybutane-1,2,4-tricarboxylate hydro-lyase (EC 4.2.1.114, 4.2.1.36, 4.2.1.79), encoded by ACO1 or ACO2. KEGG R03444.
- H2O + L-saccharopine + NAD(+) ⇌ H(+) + NADH(2-) + 2-oxoglutarate + L-lysinium(1+) in the intracellular. N6-(L-1,3-Dicarboxypropyl)-L-lysine:NAD+ oxidoreductase (L-lysine-forming) (EC 1.5.1.7), encoded by AASS. KEGG R00715.